Cardiolipin Biosynthesis CL(14:0/i-17:0/20:0/i-21:0) (SMP0203864)

Organism: Homo sapiens
Category: Metabolite Pathway / Metabolic

Description
Cardiolipin (CL) is an important component of the inner mitochondrial membrane where it constitutes about 20% of the total lipid composition. It is essential for the optimal function of numerous enzymes that are involved in mitochondrial energy metabolism (Wikipedia). Cardiolipin biosynthesis occurs mainly in the mitochondria, but there also exists an alternative synthesis route for CDP-diacylglycerol that takes place in the endoplasmic reticulum. This second route may supplement this pathway. All membrane-localized enzymes are coloured dark green in the image. First, dihydroxyacetone phosphate (or glycerone phosphate) from glycolysis is used by the cytosolic enzyme glycerol-3-phosphate dehydrogenase [NAD(+)] to synthesize sn-glycerol 3-phosphate. Second, the mitochondrial outer membrane enzyme glycerol-3-phosphate acyltransferase esterifies an acyl-group to the sn-1 position of sn-glycerol 3-phosphate to form 1-acyl-sn-glycerol 3-phosphate (lysophosphatidic acid or LPA). Third, the enzyme 1-acyl-sn-glycerol-3-phosphate acyltransferase converts LPA into phosphatidic acid (PA or 1,2-diacyl-sn-glycerol 3-phosphate) by esterifying an acyl-group to the sn-2 position of the glycerol backbone. PA is then transferred to the inner mitochondrial membrane to continue cardiolipin synthesis. Fourth, magnesium-dependent phosphatidate cytidylyltransferase catalyzes the conversion of PA into CDP-diacylglycerol. Fifth, CDP-diacylglycerol--glycerol-3-phosphate 3-phosphatidyltransferase synthesizes phosphatidylglycerophosphate (PGP). Sixth, phosphatidylglycerophosphatase and protein-tyrosine phosphatase dephosphorylates PGP to form phosphatidylglycerol (PG). Last, cardiolipin synthase catalyzes the synthesis of cardiolipin by transferring a phosphatidyl group from a second CDP-diacylglycerol to PG. It requires a divalent metal cation cofactor.

Proteins
Glycerol-3-phosphate dehydrogenase [NAD(+)], cytoplasmic (GPD1, P21695); 1-Acyl-sn-glycerol-3-phosphate acyltransferase epsilon (AGPAT5, Q9NUQ2); Phosphatidate cytidylyltransferase 2 (CDS2, O95674); CDP-diacylglycerol--glycerol-3-phosphate 3-phosphatidyltransferase, mitochondrial (PGS1, Q32NB8); Phosphatidylglycerophosphatase and protein-tyrosine phosphatase 1 (PTPMT1, Q8WUK0)

Metabolites
Cytidine monophosphate; Cytidine triphosphate; Dihydroxyacetone phosphate; Glycerol 3-phosphate; Isoheptadecanoyl-CoA; LysoPA(14:0/0:0); NAD; NADH; PA(14:0/i-17:0); PG(16:0/16:0); Tetradecanoyl-CoA 

Reactions among these elements
1. Dihydroxyacetone phosphate + NADH => Glycerol 3-phosphate + NAD; catalyst: Glycerol-3-phosphate dehydrogenase [NAD(+)], cytoplasmic (GPD1)
2. Tetradecanoyl-CoA  + Glycerol 3-phosphate => Coenzyme A + LysoPA(14:0/0:0); catalyst: Glycerol-3-phosphate acyltransferase (GPAM), glycerol-3-phosphate acyltransferase

References
PMID 16678169, PMID 21173190, PMID 22409430, PMID 18238778, PMID 16460752, PMID 24549054, PMID 7772607, PMID 14702039, PMID 17974005